AGORA2 Klebsiella pneumoniae NTUH K2044: Arginine and proline metabolism
Organism: Klebsiella pneumoniae NTUH K2044
49 reactions and 107 genes.
Reactions are grouped by the subsystem they have in other AGORA2 strains.

reaction | equation | compartment | EC | gene rule | PMID
1P4H2CBXLAH: 1-Pyrroline-4-hydroxy-2-carboxylate aminohydrolase (decyclizing) | 1-Pyrroline-4-hydroxy-2-carboxylate + H2O + H+ <=> 2,5-Dioxopentanoate + Ammonium | cytoplasm | 3.5.4.22 | KP1_RS05845 or WP_012737448.1 | -
4HPROI: trans-4-Hydroxy-L-proline 2-epimerase | trans-4-hydroxy-L-proline <=> cis-4-Hydroxy-D-proline | cytoplasm | 5.1.1.8 | WP_004189101.1 | -
5DOAN: 5-deoxyadenosine nuclosidase | 5-Deoxyadenosine + H2O => 5-deoxyribose + Adenine | cytoplasm | - | - | -
ACONMT: Trans-aconitate methyltransferase | trans-Aconitate + S-Adenosyl-L-methionine => E-3-carboxy-2-pentenedioate 6-methyl ester + S-Adenosyl-L-homocysteine | cytoplasm | 2.1.1.144 | WP_004176221.1 or KP1_RS12540 | -
MBPAOMT: S-Adenosyl-L-methionine:[myelin-basic-protein]-arginine N-omega methyltransferase | S-Adenosyl-L-methionine + [Myeline basic protein] L-arginine <=> S-Adenosyl-L-homocysteine + H+ + [Myeline basic protein] N(omega)-methyl-L-arginine | cytoplasm | - | WP_004142270.1 or WP_004178260.1 | -
ACOTA: acetylornithine transaminase | N(2)-acetyl-L-ornithine + 2-Oxoglutarate <=> 2-acetamido-5-oxopentanoate + L-glutamate | cytoplasm | 2.6.1.11 | 484021.4.99_7.peg | -
GLU5K: glutamate 5-kinase | ATP + L-glutamate => ADP + L-Glutamate 5-phosphate | cytoplasm | 2.7.2.11 | 484021.4.981.peg | -
G5SDr: Glutamate-5-semialdehyde dehydrogenase, reversible | L-Glutamate 5-phosphate + H+ + NADPH <=> L-Glutamate 5-semialdehyde + NADP+ + phosphate | cytoplasm | 1.2.1.41 | 484021.4.980.peg | -
ORNTAC: ornithine transacetylase | N(2)-acetyl-L-ornithine + L-glutamate <=> N-acetyl-L-glutamate(2-) + Ornithine | cytoplasm | 2.3.1.35 | 484021.4.98_17.peg | -
ACGK: acetylglutamate kinase | N-acetyl-L-glutamate(2-) + ATP => N-acetyl-L-gamma-glutamyl phosphate(3-) + ADP | cytoplasm | 2.7.2.8 | KP1_RS00525 or WP_004181638.1 or WP_004181638.1 or KP1_RS00525 | -
ARGAMDTR: L-Arginine:glycine amidinotransferase | 4-Aminobutanoate + L-arginine <=> 4-Guanidinobutanoate + Ornithine | cytoplasm | - | KP1_RS09995 or KP1_RS18855 or WP_002887897.1 or KP1_RS03990 or WP_014907836.1 or WP_004174884.1 or KP1_RS00495 | -
4GBTAH: 4-Guanidinobutanoate amidinohydrolase | 4-Guanidinobutanoate + H2O <=> 4-Aminobutanoate + Urea | cytoplasm | - | WP_012737633.1 or KP1_RS14565 or KP1_RS23665 or WP_002920241.1 or KP1_RS07405 | -
UREA: urease | H2O + 2 H+ + Urea => CO2 + 2 Ammonium | cytoplasm | 3.5.1.5 | (KP1_RS22185 and KP1_RS22180 and KP1_RS22175) or (KP1_RS22190 and (WP_002916877.1 or KP1_RS22200) and (KP1_RS22170 or WP_014906908.1) and (KP1_RS22195 or WP_015875173.1)) | -
ADMDC: Adenosylmethionine Decarboxylase | S-Adenosyl-L-methionine + H+ => S-Adenosylmethioninamine + CO2 | cytoplasm | 4.1.1.50 | KP1_RS04575 | -
ALPHNH: allophanate hydrolase | Allophanate + H2O + 3 H+ => 2 CO2 + 2 Ammonium | cytoplasm | 3.5.1.54 | KP1_RS07875 and KP1_RS07880 | -
AMID: amidase | 4-Guanidinobutanamide + H2O => 4-Guanidinobutanoate + Ammonium | cytoplasm | 3.5.1.4 | KP1_RS05150 or KP1_RS07545 | -
AMID2: amidase | H2O + 2-Phenylacetamide => Ammonium + phenylacetate | cytoplasm | 3.5.1.4 | KP1_RS05150 or KP1_RS07545 | -
AMID4: amidase | Acetamide + H2O => Acetate + Ammonium | cytoplasm | 3.5.1.4 | KP1_RS05150 or KP1_RS07545 | -
AMID5: amidase | Acrylamide + H2O => acrylate + Ammonium | cytoplasm | 3.5.1.4 | KP1_RS07545 or KP1_RS05150 | -
ARGDC: arginine decarboxylase | L-arginine + H+ => agmatinium(2+) + CO2 | cytoplasm | 4.1.1.19 | KP1_RS21700 or WP_004149805.1 | -
AGMT: agmatinase | agmatinium(2+) + H2O => Putrescine + Urea | cytoplasm | 3.5.3.11 | KP1_RS21695 or WP_002916572.1 or WP_041168934.1 | -
PSCNABT: Spermidine:putrescine 4-aminobutyltransferase | Putrescine + Spermidine <=> trimethylenediaminium + Homospermidine | cytoplasm | - | KP1_RS00450 or WP_012737107.1 | -
PTRCABT: Putrescine:putrescine 4-aminobutyltransferase (ammonia-forming) | 2 Putrescine <=> Homospermidine + Ammonium | cytoplasm | - | WP_012737107.1 or KP1_RS00450 | -
PTRCTA: Putrescine Transaminase | 2-Oxoglutarate + Putrescine => 4-Aminobutanal + L-glutamate | cytoplasm | 2.6.1.29 | WP_014906898.1 or KP1_RS22370 | -
ARGR: Arginine racemase | L-arginine <=> D-arginine | cytoplasm | - | KP1_RS01010 or KP1_RS18450 | -
AST: Arginine succinyltransferase | L-arginine + Succinyl-CoA => CoA + H+ + N2-Succinyl-L-arginine | cytoplasm | 2.3.1.109 | KP1_RS10560 or WP_014907676.1 or WP_014907783.1 or KP1_RS11685 | -
SADH: Succinylarginine dihydrolase | 2 H2O + 2 H+ + N2-Succinyl-L-arginine => CO2 + 2 Ammonium + N2-Succinyl-L-ornithine | cytoplasm | 2.6.1.69 | KP1_RS10570 or WP_004179412.1 or WP_014907674.1 or KP1_RS11695 | -
SOTA: Succinylornithine transaminase | 2-Oxoglutarate + N2-Succinyl-L-ornithine => L-glutamate + N2-Succinyl-L-glutamate 5-semialdehyde | cytoplasm | 2.6.1.81 | KP1_RS11680 or KP1_RS10555 | -
SGSAD: Succinylglutamic semialdehyde dehydrogenase | H2O + NAD+ + N2-Succinyl-L-glutamate 5-semialdehyde => 2 H+ + NADH + N2-Succinyl-L-glutamate | cytoplasm | 1.2.1.71 | KP1_RS10565 or KP1_RS11690 | -
SGDS: Succinylglutamate desuccinylase | H2O + N2-Succinyl-L-glutamate => L-glutamate + Succinate | cytoplasm | 3.5.1.96 | WP_014907782.1 or KP1_RS10575 or WP_032410294.1 or KP1_RS11700 or WP_014907782.1 or KP1_RS10575 or KP1_RS11700 or WP_032410294.1 | -
CBMK: Carbamate kinase | ATP + CO2 + Ammonium => ADP + Carbamoyl phosphate + 2 H+ | cytoplasm | - | WP_012737544.1 or KP1_RS06510 | -
ACOCT: N-acetylornithine carbamoyltransferase | N(2)-acetyl-L-ornithine + Carbamoyl phosphate => N-Acetyl-L-citrulline + phosphate | cytoplasm | 2.1.3.9 | KP1_RS21680 or WP_014907130.1 or KP1_RS10000 or WP_004210907.1 or WP_002895753.1 or WP_014907835.1 or WP_002895757.1 or WP_004174438.1 or WP_012737616.1 or KP1_RS18860 | -
CRTNIH: Creatinine iminohydrolase | creatinine + H2O + H+ <=> N-Methylhydantoin + Ammonium | cytoplasm | - | KP1_RS10860 or WP_015874694.1 | -
EHGLAT: L-Erythro-4-Hydroxyglutamate:2-Oxoglutarate Aminotransferase | 2-Oxoglutarate + erythro-4-hydroxy-L-glutamate(1-) => 4-hydroxy-2-oxoglutarate(2-) + L-glutamate | cytoplasm | 2.6.1.1 | KP1_RS07075 or KP1_RS06210 or KP1_RS26560 or KP1_RS07080 or KP1_RS11395 or KP1_RS09090 | -
DDPGA: 2-dehydro-3-deoxy-phosphogluconate aldolase | 4-hydroxy-2-oxoglutarate(2-) <=> glyoxylate + Pyruvate | cytoplasm | 4.1.2.14 | (KP1_RS16295 and (KP1_RS16295 or KP1_RS02550)) or KP1_RS16295 or KP1_RS02550 | -
GGGABADr: gamma-glutamyl-gamma aminobutyric acid dehydrogenase | gamma-glutamyl-gamma-butyraldehyde + H2O + NADP+ <=> gamma-glutamyl-gamma aminobutyric acid + 2 H+ + NADPH | cytoplasm | 1.2.1.- | KP1_RS09435 or WP_002920570.1 or KP1_RS13155 or WP_002913227.1 or WP_014907567.1 or KP1_RS23905 | -
GGGABARr: Gamma-glutamyl-gamma aminobutyric acid dehydrogenase, NAD | gamma-glutamyl-gamma-butyraldehyde + H2O + NAD+ <=> gamma-glutamyl-gamma aminobutyric acid + 2 H+ + NADH | cytoplasm | 1.2.1.- | KP1_RS09435 or KP1_RS23905 or WP_014907567.1 or KP1_RS13155 or WP_002920570.1 or WP_002913227.1 | -
MTAN: methylthioadenosine nucleosidase | 5-Methylthioadenosine + H2O => 5-Methylthio-D-ribose + Adenine | cytoplasm | 3.2.2.16 | KP1_RS04850 and KP1_RS04850 | -
MTRK: 5-methylthioribose kinase | 5-Methylthio-D-ribose + ATP => 5-Methylthio-5-deoxy-D-ribose 1-phosphate + ADP + H+ | cytoplasm | 2.7.1.100 | KP1_RS07375 | -
MTRI: 5-Methylthioribose-1-Phosphate Isomerase | 5-Methylthio-5-deoxy-D-ribose 1-phosphate <=> 5-Methylthio-5-deoxy-D-ribulose 1-phosphate | cytoplasm | 5.3.1.23 | KP1_RS07380 | -
MDRPD: 5-Methylthio-5-Deoxy-D-Ribulose 1-Phosphate Dehydratase | 5-Methylthio-5-deoxy-D-ribulose 1-phosphate => 2,3-diketo-5-methylthio-1-phosphopentane + H2O | cytoplasm | 4.2.1.109 | KP1_RS07420 or WP_012737636.1 | -
P5CRyr: L-ProlineNADP+ 5-oxidoreductase | NADP+ + L-proline <=> 1-Pyrroline-5-carboxylate + 2 H+ + NADPH | cytoplasm | 1.5.1.2 | WP_002890227.1 or KP1_RS05650 | -
PRO1x: L-ProlineNAD+ 5-Oxidoreductase | NAD+ + L-proline => 1-Pyrroline-5-carboxylate + 2 H+ + NADH | cytoplasm | 1.5.1.2, 1.5.99.8 | WP_002890227.1 or KP1_RS05650 | -
PROD2: Proline Dehydrogenase | FAD + L-proline => 1-Pyrroline-5-carboxylate + FADH2 + H+ | cytoplasm | 1.5.-.-, 1.5.99.8 | KP1_RS09555 | -
PROD3: Proline dehydrogenase (trans-4-Hydroxy-L-proline) | trans-4-hydroxy-L-proline + FAD <=> L-1-Pyrroline-3-hydroxy-5-carboxylate + FADH2 + H+ | cytoplasm | 1.5.99.8 | KP1_RS09555 | -
GSPMDA: Glutathionylspermidine amidase | Glutathionylspermidine + H2O => Reduced glutathione + Spermidine | cytoplasm | 3.5.1.78 | KP1_RS21910 or KP1_RS03620 | -
GSPMDS: Glutathionylspermidine synthetase | ATP + Reduced glutathione + Spermidine => ADP + Glutathionylspermidine + H+ + phosphate | cytoplasm | 6.3.1.8 | KP1_RS21910 | -
SPMDAT1: Spermidine acetyltransferase | Acetyl-CoA + Spermidine => N(1)-acetylspermidinium(2+) + CoA + H+ | cytoplasm | 2.3.1.57 | KP1_RS12160 or WP_002903719.1 | -
SPMDAT2: Spermidine acetyltransferase (N8) | Acetyl-CoA + Spermidine => CoA + H+ + N(8)-acetylspermidinium(2+) | cytoplasm | 2.3.1.57, 2.6.1.29 | KP1_RS12160 or WP_002903719.1 | -